Cardiolipin Biosynthesis CL(16:0/18:1(9Z)/18:1(11Z)/20:4(8Z,11Z,14Z,17Z)) (SMP0083651, PW084669)

Organism: Caenorhabditis elegans
Category: Metabolic

Reactions and transport
1. NADH + Dihydroxyacetone phosphate + Hydrogen Ion => NAD + Glycerol 3-phosphate; catalyst: Glycerol-3-phosphate dehydrogenase [NAD(+)], cytoplasmic (gpdh-2)
2. Palmityl-CoA + Glycerol 3-phosphate => Coenzyme A + LPA(16:0/0:0); catalyst: Probable glycerol-3-phosphate acyltransferase, mitochondrial (acl-6)
3. Oleoyl-CoA + LPA(16:0/0:0) => Coenzyme A + PA(16:0/18:1(9Z)); catalyst: Putative 1-acyl-sn-glycerol-3-phosphate acyltransferase acl-1 (acl-1)
4. Transport: PA(16:0/18:1(9Z)) [Mitochondrial Outer Membrane] => PA(16:0/18:1(9Z)) [Mitochondrial Inner Membrane]
5. PA(16:0/18:1(9Z)) + Cytidine triphosphate => CDP-DG(16:0/18:1(9Z)) + Pyrophosphate; catalyst: Phosphatidate cytidylyltransferase (cdgs-1); EC 2.7.7.41
6. CDP-DG(16:0/18:1(9Z)) + Glycerol 3-phosphate => Cytidine monophosphate + PGP(16:0/18:1(9Z)); catalyst: CDP-diacylglycerol--glycerol-3-phosphate 3-phosphatidyltransferase (pgs-1); EC 2.7.8.5
7. Water + PGP(16:0/18:1(9Z)) => PG(16:0/18:1(9Z)) + Phosphate; catalyst: Uncharacterized protein (F13D11.3)
8. CDP-DG(18:1(11Z)/20:4(8Z,11Z,14Z,17Z)) + PG(16:0/18:1(9Z)) => Cytidine monophosphate + CL(16:0/18:1(9Z)/18:1(11Z)/20:4(8Z,11Z,14Z,17Z)); catalyst: Probable cardiolipin synthase (CMP-forming) (crls-1)

Linked pathways
Glycolysis via Dihydroxyacetone phosphate

Proteins
Probable glycerol-3-phosphate dehydrogenase 2 (gpdh-2, P34517); Probable cardiolipin synthase (CMP-forming) (crls-1, O01916); Uncharacterized protein (F13D11.3, Q19388); CDP-diacylglycerol--glycerol-3-phosphate 3-phosphatidyltransferase (pgs-1, Q9BL79); Phosphatidate cytidylyltransferase (cdgs-1, P53439); Putative 1-acyl-sn-glycerol-3-phosphate acyltransferase acl-1 (acl-1, Q93841); Probable glycerol-3-phosphate acyltransferase, mitochondrial (acl-6, Q22949)

Metabolites
CDP-DG(16:0/18:1(9Z)); CDP-DG(18:1(11Z)/20:4(8Z,11Z,14Z,17Z)); CL(16:0/18:1(9Z)/18:1(11Z)/20:4(8Z,11Z,14Z,17Z)); Coenzyme A; Cytidine monophosphate; Cytidine triphosphate; Dihydroxyacetone phosphate; Glycerol 3-phosphate; Hydrogen Ion; LPA(16:0/0:0); NAD; NADH; Oleoyl-CoA; PA(16:0/18:1(9Z)); PG(16:0/18:1(9Z)); PGP(16:0/18:1(9Z)); Palmityl-CoA; Phosphate; Pyrophosphate; Water

Description
Cardiolipin (CL) is an important component of the inner mitochondrial membrane where it constitutes about 20% of the total lipid composition. It is essential for the optimal function of numerous enzymes that are involved in mitochondrial energy metabolism (Wikipedia). Cardiolipin biosynthesis occurs mainly in the mitochondria, but there also exists an alternative synthesis route for CDP-diacylglycerol that takes place in the endoplasmic reticulum. This second route may supplement this pathway. All membrane-localized enzymes are coloured dark green in the image. First, dihydroxyacetone phosphate (or glycerone phosphate) from glycolysis is used by the cytosolic enzyme glycerol-3-phosphate dehydrogenase [NAD(+)] to synthesize sn-glycerol 3-phosphate. Second, the mitochondrial outer membrane enzyme glycerol-3-phosphate acyltransferase esterifies an acyl-group to the sn-1 position of sn-glycerol 3-phosphate to form 1-acyl-sn-glycerol 3-phosphate (lysophosphatidic acid or LPA). Third, the enzyme 1-acyl-sn-glycerol-3-phosphate acyltransferase converts LPA into phosphatidic acid (PA or 1,2-diacyl-sn-glycerol 3-phosphate) by esterifying an acyl-group to the sn-2 position of the glycerol backbone. PA is then transferred to the inner mitochondrial membrane to continue cardiolipin synthesis. Fourth, magnesium-dependent phosphatidate cytidylyltransferase catalyzes the conversion of PA into CDP-diacylglycerol. Fifth, CDP-diacylglycerol--glycerol-3-phosphate 3-phosphatidyltransferase synthesizes phosphatidylglycerophosphate (PGP). Sixth, phosphatidylglycerophosphatase and protein-tyrosine phosphatase dephosphorylates PGP to form phosphatidylglycerol (PG). Last, cardiolipin synthase catalyzes the synthesis of cardiolipin by transferring a phosphatidyl group from a second CDP-diacylglycerol to PG.